L-isoleucine degradation I in an organism or community that the file does not name
Subsystem of 2775506928_genes (wtscott31/megasphaera-mjr8396c-gem), a genome-scale metabolic model of an organism or community that the file does not name. It holds 28 reactions and 10 genes.

reaction | equation | compartment | EC | gene rule | PMID
Succinyl-CoA:acetyl-CoA C-acyltransferase | CoA + 3-Oxoadipyl-CoA → Acetyl-CoA + Succinyl-CoA | cytosol | 2.3.1.16, 2.3.1.9 | 2776382512 or 2776382513 | -
acetyl-CoA:propanoyl-CoA 2-C-acetyltransferase | Acetyl-CoA + Propionyl-CoA ⇌ CoA + 2-Methylacetoacetyl-CoA | cytosol | 2.3.1.16, 2.3.1.9 | 2776382512 or 2776382513 | -
butanoyl-CoA:acetyl-CoA C-butanoyltransferase | Acetyl-CoA + Butyryl-CoA ⇌ CoA + 3-Oxohexanoyl-CoA | cytosol | 2.3.1.16, 2.3.1.9 | 2776382512 or 2776382513 | -
Octanoyl-CoA:acetyl-CoA C-acyltransferase | Acetyl-CoA + Octanoyl-CoA ⇌ CoA + 3-Oxodecanoyl-CoA | cytosol | 2.3.1.16, 2.3.1.9 | 2776382512 or 2776382513 | -
myristoyl-CoA:acetylCoA C-myristoyltransferase | Acetyl-CoA + Myristoyl-CoA ⇌ CoA + 3-Oxopalmitoyl-CoA | cytosol | 2.3.1.16, 2.3.1.9 | 2776382512 or 2776382513 | -
Decanoyl-CoA:acetyl-CoA C-acyltransferase | Acetyl-CoA + Decanoyl-CoA ⇌ CoA + 3-Oxododecanoyl-CoA | cytosol | 2.3.1.16, 2.3.1.9 | 2776382512 or 2776382513 | -
Hexanoyl-CoA:acetyl-CoA C-acyltransferase | Acetyl-CoA + Hexanoyl-CoA ⇌ CoA + 3-Oxooctanoyl-CoA | cytosol | 2.3.1.16, 2.3.1.9 | 2776382512 or 2776382513 | -
rxn03796 | CoA + Benzoyl acetyl-CoA ⇌ H+ + Acetyl-CoA + Benzoyl-CoA | cytosol | 2.3.1.16, 2.3.1.9 | 2776382512 or 2776382513 | -
Acyl-CoA:acetyl-CoA C-acyltransferase | Acetyl-CoA + Acyl-CoA ⇌ CoA + 3-Oxoacyl-CoA | cytosol | 2.3.1.16, 2.3.1.9 | 2776382512 or 2776382513 | -
Lauroyl-CoA:acetyl-CoA C-acyltransferase | Acetyl-CoA + Lauroyl-CoA ⇌ CoA + 3-Oxotetradecanoyl-CoA | cytosol | 2.3.1.16, 2.3.1.9 | 2776382512 or 2776382513 | -
rxn07681 | Acetyl-CoA + OPC6-CoA ⇌ CoA + 3-Oxo-OPC8-CoA | cytosol | 2.3.1.16, 2.3.1.9 | 2776382512 or 2776382513 | -
rxn07685 | Acetyl-CoA + OPC4-CoA ⇌ CoA + 3-Oxo-OPC6-CoA | cytosol | 2.3.1.16, 2.3.1.9 | 2776382512 or 2776382513 | -
rxn07689 | Acetyl-CoA + (+)-7-Isojasmonic acid CoA ⇌ CoA + 3-Oxo-OPC4-CoA | cytosol | 2.3.1.16, 2.3.1.9 | 2776382512 or 2776382513 | -
rxn07727 | Acetyl-CoA + (4Z,7Z,10Z,13Z,16Z,19Z)-Docosahexaenoyl-CoA ⇌ CoA + (6Z,9Z,12Z,15Z,18Z,21Z)-3-Oxotetracosahexa-6,9,12,15,18,21-enoyl-CoA | cytosol | 2.3.1.16, 2.3.1.9 | 2776382512 or 2776382513 | -
rxn07743 | Acetyl-CoA + (4Z,7Z,10Z,13Z,16Z)-Docosapentaenoyl-CoA ⇌ CoA + (6Z,9Z,12Z,15Z,18Z)-3-Oxotetracosapenta-6,9,12,15,18-enoyl-CoA | cytosol | 2.3.1.16, 2.3.1.9 | 2776382512 or 2776382513 | -
7-methyl-3-oxo-6-octenoyl-CoA:acetyl-CoA C-acyltransferase | CoA + 7-Methyl-3-oxo-6-octenoyl-CoA ⇌ Acetyl-CoA + 5-Methylhex-4-enoyl-CoA | cytosol | 2.3.1.16, 2.3.1.9 | 2776382512 or 2776382513 | -
3-methylcrotonyl-CoA:acetyl-CoA C-acyltransferase | CoA + 5-Methyl-3-oxo-4-hexenoyl-CoA ⇌ H+ + Acetyl-CoA + Dimethylacryloyl-CoA | cytosol | 2.3.1.16, 2.3.1.9 | 2776382512 or 2776382513 | -
L-Leucine:2-oxoglutarate aminotransferase | 2-Oxoglutarate + L-Leucine ⇌ L-Glutamate + 4MOP | cytosol | 2.6.1.6, 2.6.1.42 | - | -
L-Valine:2-oxoglutarate aminotransferase | 2-Oxoglutarate + L-Valine ⇌ L-Glutamate + 3-Methyl-2-oxobutanoate | cytosol | 2.6.1.6, 2.6.1.42 | - | -
L-Isoleucine:2-oxoglutarate aminotransferase | 2-Oxoglutarate + L-Isoleucine ⇌ L-Glutamate + 3MOP | cytosol | 2.6.1.6, 2.6.1.42 | - | -
(S)-3-Hydroxybutanoyl-CoA hydro-lyase | (S)-3-Hydroxybutyryl-CoA ⇌ H2O + Crotonyl-CoA | cytosol | 4.2.1.55 | 2776381616 | -
(3R)-3-Hydroxybutanoyl-CoA hydro-lyase | (R)-3-Hydroxybutanoyl-CoA ⇌ H2O + Crotonyl-CoA | cytosol | 4.2.1.55 | 2776381616 | -
rxn03874 | H2O + H+ + Crotonyl-CoA ⇌ 3-Hydroxybutanoyl-CoA | cytosol | 4.2.1.55 | 2776381616 | -
(2S,3S)-3-Hydroxy-2-methylbutanoyl-CoA hydro-liase | 2-methyl-3-hydroxy-butyryl-CoA ⇌ H2O + Tiglyl-CoA | cytosol | 4.2.1.150 | 2776381616 | -
2-methyl-branched-chain-acyl-CoA:NAD+ 2-oxidoreductase | H+ + NADH + Tiglyl-CoA → NAD + 2-Methylbutyryl-CoA | cytosol | 1.3.8.5 | 2776381470 or HMPREF3201_00478 or 2776382342 or 2776382577 or 2776383301 or 2776383347 or 2776383399 | -
Branched-chain acyl-CoA dehydrogenase | H+ + FAD + 2-Methylbutyryl-CoA ⇌ FADH2 + Tiglyl-CoA | cytosol | 1.3.8.5 | 2776381470 or HMPREF3201_00478 or 2776382342 or 2776382577 or 2776383301 or 2776383347 or 2776383399 | -
acetyl-CoA C-acyltransferase, putative / 3-ketoacyl-CoA thiolase, putative | CoA + 3alpha,7alpha-Dihydroxy-5beta-24-oxocholestanoyl-CoA → Propionyl-CoA + Chenodeoxyglycocholoyl-CoA | cytosol | 2.3.1.16, 2.3.1.9 | 2776382512 or 2776382513 | -
3-ketoacyl-CoA thiolase | CoA + 3-Oxostearoyl-CoA → H+ + Acetyl-CoA + Palmitoyl-CoA | cytosol | 2.3.1.16, 2.3.1.9 | 2776382512 or 2776382513 | -